Exchange and demand reactions in Bradyrhizobium japonicum USDA 6
Subsystem of EMBL GEMs Bradyrhizobium japonicum USDA 6, a genome-scale metabolic model of Bradyrhizobium japonicum USDA 6. It holds 209 reactions.

Boundary reactions, extracellular space, both ways: D-Glucose; H2O; H+; 3,4-Dihydroxybenzoate; L-Leucine; 3 Hydroxyphenylacetic acid; 3-Methylbutanoic acid; 3-Oxoadipate; 4-Aminobenzoate; 4-Hydroxybenzoate; L-Alanine; Chloride; Dextrin; L-Arabinose; Acetaldehyde; Acetate; Phosphate; R Acetoin; Adenosine; Inosine; Ammonium; Acetamide; 2-Oxoglutarate; L-Malate; L-Asparagine; D-Alanine; L-Glutamine; Glycine; L-Threonine; L-Arginine; AMP; Cys-Gly; Maltose; Maltotriose; D Arabinose; Fe3+; L-Lysine; Ornithine; L-Aspartate; Arsenite; Arsenate; Potassium; L-Proline; Methanol; Butanesulfonate; Butanesulfonate; Butyrate (n-C4:0); Benzyl alcohol; Benzoate; Calcium; Choline sulfate; Citrate; Magnesium; Mn2+; Co2+; Zinc; Succinate; Formate; Oxalate; CMP; CO2; Coniferol; Cu2+; Cu+; Cyanate; O2; L-Glutamate; Cytidine; Diacetyl; Deoxyadenosine; DAMP; Decanoate (n-C10:0); DCMP; Deoxycytidine; DGMP; Deoxyguanosine; D-Lactate; Deoxyribose; DTMP; Deoxyuridine; 1-deoxy-D-xylulose; D-Galacturonate; Ethanesulfonate; Ethanesulfonate; Ethanol; H2; Fe2+; Enterochelin; Fe-enterobactin; Folate; D-Fructose; Fumarate; Sn-Glycero-3-phosphocholine; D-Galactose; Beta D-Galactose; D-Galactonate; D Galactarate; D-Galactarate; Reduced glutathione; D-Gluconate; D-Glucarate; D-Glucuronate; Glycerol 3-phosphate; D-Glyceraldehyde; Glycine betaine; Glycerol 2-phosphate; (R)-Glycerate; Glycolate; Glycerol; 4-Amino-4-deoxy-L-arabinose modified core oligosaccharide lipid A (G. metallireducens, variant 1); GMP; Guanosine; Oxidized glutathione; Hydrogen peroxide; Guanine; Hydrogen sulfide; 3-hydroxycinnamic acid; Hexanesulfonate; L-Histidine; 4-Hydroxyphenylacetate; 3-(3-hydroxy-phenyl)propionate; Hypoxanthine; Hexanoate (n-C6:0); Taurine; Isobutyrate; Isocitrate; L-Isoleucine; IMP; Myo-Inositol; Isethionic acid; Isethionate; KDO(2)-lipid IV(A); KDO(2)-lipid (A); L-Lactate; Laminaribiose; Laminarin (n=30 repeat units, beta -1,3 glc); D-Malate; Maltoheptaose; Maltotetraose; Two linked disacharide pentapeptide murein units (uncrosslinked, middle of chain); Two disacharide linked murein units, pentapeptide crosslinked tetrapeptide (A2pm->D-ala) (middle of chain); Three disacharide linked murein units (pentapeptide crosslinked tetrapeptide (A2pm->D-ala) tetrapeptide corsslinked tetrapeptide (A2pm->D-ala)) (middle of chain); Two disacharide linked murein units, tetrapeptide corsslinked tetrapeptide (A2pm->D-ala) (middle of chain); Three disacharide linked murein units (tetrapeptide crosslinked tetrapeptide (A2pm->D-ala) & tetrapeptide corsslinked tetrapeptide (A2pm->D-ala)) (middle of chain); Two linked disacharide pentapeptide and tetrapeptide murein units (uncrosslinked, middle of chain); Two linked disacharide tetrapeptide murein units (uncrosslinked, middle of chain); Two linked disacharide tetrapeptide and tripeptide murein units (uncrosslinked, middle of chain); Two linked disacharide pentapeptide and tripeptide murein units (uncrosslinked, middle of chain); Melibiose; L-Methionine.
Boundary reactions, extracellular space, both ways: Molybdate; Methanesulfonate; NMN; Nitrite; UMP; N Ribosylnicotinamide C11H15N2O5; Nitrate; Nitric oxide; Uridine; Oxaloacetate; Undecaprenyl diphosphate galactose-rhamnose-mannose-abequose-acetyl; Octanoate (n-C8:0); Orotate; Propionate (n-C3:0); Phenylpropanoate; L-Prolinylglycine; Putrescine; Pyruvate; Quinate; Sulfate; L-Valine; Raffinose; Ribitol; Spermidine; Urea; D-Ribose; Salmochelin-S4-Fe-III; Salmochelin-S4; D-Sorbitol; Shikimate; Sulfite; Sulfur; Sulfoacetate; Sulfoacetate; Trans 4 Hydroxycinnamate; D-tartrate; L-tartrate; Thymidine; Trimethylamine; Trimethylamine N-oxide; Toluene; Trehalose; Thiosulfate; Uracil; Vanillin; Vanillate; Xanthosine 5'-phosphate; Xanthosine; Xylan (12 backbone units, 3 glcur side chain); Xylan (4 backbone units, 1 glcur side chain); Xylan (8 backbone units, 2 glcur side chain); D-Xylose.
Boundary reactions, cytosol, leaves the system: 2-Octaprenyl-6-hydroxyphenol; 4-Hydroxy-benzyl alcohol; 5'-deoxyribose; Bis-molybdopterin guanine dinucleotide; Heme O; Lipoate (protein bound); Siroheme.